AGORA2 Coprobacillus sp D7: Galactose metabolism
Organism: Coprobacillus sp D7
10 reactions and 12 genes.

reaction | equation | compartment | EC | gene rule | PMID
6-phospho-beta-galactosidase | H2O + Lactose 6-phosphate ⇌ 6-Phospho-D-galactose + D-glucose | cytosol | 3.2.1.85 | - | -
6-phospho-beta-galactosidase | H2O + Lactose 6-phosphate ⇌ 6-Phospho-D-galactose + beta D-glucose | cytosol | 3.2.1.85 | 556270.3.peg.947 | -
galactose-6-phosphate isomerase | 6-Phospho-D-galactose ⇌ D-Tagatose 6-phosphate | cytosol | 5.3.1.26 | - | -
b-galactosidase | H2O + Lactose → D-Galactose + D-glucose | cytosol | 3.2.1.23 | 556270.3.peg.1749 or (556270.3.peg.2190 and 556270.3.peg.2191) or 556270.3.peg.2217 | -
Galactokinase | ATP + D-Galactose → ADP + D-galactopyranose 1-phosphate + H+ | cytosol | 2.7.1.6 | 556270.3.peg.2210 | -
Galactose-1-Phosphate Uridylyltransferase | D-galactopyranose 1-phosphate + H+ + UTP ⇌ Diphosphate + UDP-D-galactose(2-) | cytosol | 2.7.7.10, 2.7.7.64 | 556270.3.peg.2208 | -
UDPglucose 4-Epimerase | UDPglucose ⇌ UDP-D-galactose(2-) | cytosol | 5.1.3.2 | 556270.3.peg.1804 or 556270.3.peg.2207 or (556270.3.peg.3187 and 556270.3.peg.3188) | -
UDPglucose-Hexose-1-Phosphate Uridylyltransferase | D-galactopyranose 1-phosphate + UDPglucose ⇌ D-Glucose 1-phosphate + UDP-D-galactose(2-) | cytosol | 2.7.7.12 | - | -
UTP-Glucose-1-Phosphate Uridylyltransferase | D-Glucose 1-phosphate + H+ + UTP ⇌ Diphosphate + UDPglucose | cytosol | 2.7.7.9 | 556270.3.peg.3238 | -
Tagatose-bisphosphate aldolase | D-Tagatose 1,6-biphosphate ⇌ Dihydroxyacetone phosphate + Glyceraldehyde 3-phosphate | cytosol | 4.1.2.40 | - | -